One subsystem of Path2Models BMID000000140956, a genome-scale metabolic model of Pseudomonas mendocina (strain NK-01): 29 reactions and 35 genes.
The model assigns no subsystems; reactions are grouped by the KEGG pathway of their KEGG reaction, so a group may be only a fragment of its pathway. Arrows are two-way because the pipeline did not curate directions.

- ATP + L-aspartate(1-) ⇌ 4-phosphonato-L-aspartic acid(2-) + ADP in the intracellular. ATP:L-aspartate 4-phosphotransferase (EC 2.7.2.4), encoded by MDS_1756 or MetaCyc_GIWS_1769_MONOMER. KEGG R00480.
- H(+) + 4-phosphonato-L-aspartic acid(2-) + NADPH ⇌ L-aspartate 4-semialdehyde + NADP(+) + phosphate in the intracellular. L-Aspartate-4-semialdehyde:NADP+ oxidoreductase (phosphorylating) (EC 1.2.1.11), encoded by MDS_1998 or MetaCyc_GIWS_2023_MONOMER or MetaCyc_GIWS_2024_MONOMER. KEGG R02291.
- H(+) + NADH(2-) + L-aspartate 4-semialdehyde ⇌ L-homoserine zwitterion + NAD(+) in the intracellular. L-Homoserine:NAD+ oxidoreductase (EC 1.1.1.3), encoded by MDS_3715. KEGG R01773.
- H(+) + L-aspartate 4-semialdehyde + NADPH ⇌ L-homoserine zwitterion + NADP(+) in the intracellular. L-homoserine:NADP+ oxidoreductase (EC 1.1.1.3), encoded by MDS_3715 or MetaCyc_GIWS_3767_MONOMER. KEGG R01775.
- CoA + O-acetyl-L-homoserine zwitterion ⇌ acetyl-CoA(4-) + L-homoserine zwitterion in the intracellular. Acetyl-CoA:L-homoserine O-acetyltransferase (EC 2.3.1.31), encoded by MDS_4481 or MetaCyc_GIWS_4551_MONOMER. KEGG R01776.
- CoA + O-acetyl-L-serine zwitterion ⇌ acetyl-CoA(4-) + L-serine in the intracellular. acetyl-CoA:L-serine O-acetyltransferase (EC 2.3.1.30), encoded by MDS_3778 or MetaCyc_GIWS_3830_MONOMER. KEGG R00586.
- 2-aminoacrylic acid + H2O ⇌ L-serine in the intracellular. L-Serine hydro-lyase (EC 4.3.1.17), encoded by MDS_4878. KEGG R00590.
- H2O + L-cystathionine dizwitterion ⇌ homocysteine zwitterion + L-serine in the intracellular. L-serine hydro-lyase (adding homocysteine; L-cystathionine-forming) (EC 4.2.1.22), encoded by MetaCyc_GIWS_3108_MONOMER or MetaCyc_GIWS_3173_MONOMER. KEGG R01290.
- O-succinyl-L-homoserinate(1-) + hydrogen sulfide ⇌ homocysteine zwitterion + succinate(2-) in the intracellular. O4-succinyl-L-homoserine:hydrogen sulfide S-(3-amino-3-carboxypropyl)transferase (EC 2.5.1.-, 2.5.1.48, 4.2.99.9), encoded by MDS_2008 or MetaCyc_GIWS_2033_MONOMER. KEGG R01288.
- L-methionine zwitterion + (6S)-5,6,7,8-tetrahydrofolate ⇌ homocysteine zwitterion + 5-methyltetrahydrofolate(2-) in the intracellular. 5-Methyltetrahydrofolate:L-homocysteine S-methyltransferase (EC 2.1.1.13, 2.1.1.14), encoded by MDS_2560 or MDS_3162 or MetaCyc_GIWS_2592_MONOMER. KEGG R00946.
- homocysteine zwitterion + 5-methyltetrahydropteroyltri-L-glutamate(4-) ⇌ tetrahydropteroyltri-L-glutamate(4-) + L-methionine zwitterion in the intracellular. 5-Methyltetrahydropteroyltri-L-glutamate:L-homocysteine S-methyltransferase (EC 2.1.1.14), encoded by MDS_3162 or MDS_2560 or MetaCyc_GIWS_3209_MONOMER. KEGG R04405.
- 4-methylthio-2-oxobutanoate + L-glutamate ⇌ 2-oxoglutarate + L-methionine zwitterion in the intracellular. R07396 (EC 2.6.1.2, 2.6.1.42, 2.6.1.5, 2.6.1.57, 2.6.1.6, 2.6.1.73), encoded by MDS_1980 or MDS_3413. KEGG R07396.
- H2O + ATP + L-methionine zwitterion ⇌ diphosphate(3-) + S-adenosyl-L-methionine + phosphate in the intracellular. ATP:L-methionine S-adenosyltransferase (EC 2.5.1.6), encoded by MDS_0488 or MetaCyc_GIWS_489_MONOMER. KEGG R00177.
- H(+) + S-adenosyl-L-homocysteine + L-methionine zwitterion ⇌ homocysteine zwitterion + S-adenosyl-L-methionine in the intracellular. S-Adenosyl-L-methionine:L-homocysteine S-methyltransferase (EC 2.1.1.-, 2.1.1.10), encoded by MDS_2560 or MDS_3162. KEGG R00650.
- S-adenosyl-L-homocysteine + H2O ⇌ homocysteine zwitterion + adenosine in the intracellular. S-Adenosyl-L-homocysteine hydrolase (EC 3.3.1.1), encoded by MDS_0481 or MetaCyc_GIWS_482_MONOMER. KEGG R00192.
- O-acetyl-L-homoserine zwitterion + hydrogen sulfide ⇌ homocysteine zwitterion + acetate in the intracellular. O-acetyl-L-homoserine:hydrogen sulfide S-(3-amino-3-carboxypropyl)transferase (EC 2.5.1.49, 4.2.99.10, 4.2.99.8), encoded by MDS_0634 or MetaCyc_GIWS_635_MONOMER. KEGG R01287.
- acetate + L-cysteine zwitterion ⇌ O-acetyl-L-serine zwitterion + hydrogen sulfide in the intracellular. O3-acetyl-L-serine:hydrogen-sulfide 2-amino-2-carboxyethyltransferase (EC 2.5.1.47, 2.5.1.49, 2.5.1.65, 4.2.99.8), encoded by MDS_3064 or MDS_3128 or MetaCyc_GIWS_3108_MONOMER or MetaCyc_GIWS_3173_MONOMER. KEGG R00897.
- H(+) + S-sulfo-L-cysteine + acetate ⇌ trioxidosulfanidosulfate(1-) + O-acetyl-L-serine zwitterion in the intracellular. O3-Acetyl-L-serine acetate-lyase (adding hydrogen sulfide) (EC 2.5.1.47, 2.5.1.48), encoded by MDS_3128 or MetaCyc_GIWS_3108_MONOMER or MetaCyc_GIWS_3173_MONOMER. KEGG R03132.
- pyruvate + trioxidosulfanidosulfate(1-) ⇌ 3-mercaptopyruvate + HSO(3)(-) in the intracellular. 3-Mercaptopyruvate:cyanide sulfurtransferase (EC 2.8.1.2), encoded by MDS_0696 or MDS_3093. KEGG R03105.
- H(+) + thioredoxin + trioxidosulfanidosulfate(1-) + O-acetyl-L-homoserine zwitterion ⇌ homocysteine zwitterion + thioredoxin disulfide + acetate + HSO(3)(-) in the intracellular. O-acetyl-L-homoserine acetate-lyase (L-homocysteine forming) (EC 2.5.1.49), encoded by MDS_0634. KEGG R02026.
- homocysteine zwitterion + betaine ⇌ N,N-dimethylglycine zwitterion + L-methionine zwitterion in the intracellular. Trimethylaminoacetate:L-homosysteine S-methyltransferase (EC 2.1.1.5), encoded by MDS_2560 or MDS_3162. KEGG R02821.
- H2O + dioxygen + L-methionine zwitterion ⇌ NH4(+) + hydrogen peroxide + 4-methylthio-2-oxobutanoate in the intracellular. L-Methionine:oxygen oxidoreductase (deaminating) (EC 1.4.3.2), encoded by MDS_1980 or MDS_3413. KEGG R00648.
- H(+) + 4-methylthio-2-oxobutanoate + formate ⇌ dioxygen + 1,2-dihydroxy-3-keto-5-methylthiopentene in the intracellular. 1,2-dihydroxy-5-(methylthio)pent-1-en-3-one:oxygen oxidoreductase (formate-forming) (EC 1.13.11.54), encoded by MDS_1943. KEGG R07364.
- H(+) + dioxygen + 1,2-dihydroxy-3-keto-5-methylthiopentene ⇌ H(+) + 3-(methylthio)propionate + carbon monoxide(1+) + formate in the intracellular. 1,2-dihydroxy-5-(methylthio)pent-1-en-3-one:oxygen oxidoreductase (formate- and CO-forming) (EC 1.13.11.53), encoded by MDS_1943. KEGG R07363.
- H2O + L-cystathionine dizwitterion ⇌ NH4(+) + 2-oxobutanoate + L-cysteine zwitterion in the intracellular. L-cystathionine cysteine-lyase (deaminating; 2-oxobutanoate-forming) (EC 4.4.1.1), encoded by MetaCyc_GIWS_3108_MONOMER. KEGG R01001.
- homocysteine zwitterion + (S)-4,5-dihydroxypentane-2,3-dione ⇌ S-(5-deoxy-D-ribos-5-yl)-L-homocysteine zwitterion in the intracellular. S-(5-deoxy-D-ribos-5-yl)-L-homocysteine homocysteine-lyase [(4S)-4,5-dihydroxypentan-2,3-dione-forming] (EC 4.4.1.21), no gene assigned. KEGG R01291.
- adenine + S-(5-deoxy-D-ribos-5-yl)-L-homocysteine zwitterion ⇌ S-adenosyl-L-homocysteine + H2O in the intracellular. S-Adenosyl-L-homocysteine homocysteinylribohydrolase (EC 3.2.2.9), no gene assigned. KEGG R00194.
- S-methyl-5-thio-alpha-D-ribose 1-phosphate(2-) ⇌ S-methyl-5-thio-D-ribulose 1-phosphate(2-) in the intracellular. 5-Methylthio-5-deoxy-D-ribose-1-phosphate ketol-isomerase (EC 5.3.1.23), encoded by MDS_1953 or MetaCyc_GIWS_1971_MONOMER. KEGG R04420.
- H(+) + 5'-S-methyl-5'-thioadenosine + spermine(4+) ⇌ spermidine(3+) + S-adenosylmethioninaminium in the intracellular. S-adenosylmethioninamine:spermidine 3-aminopropyltransferase (EC 2.5.1.16, 2.5.1.22), no gene assigned. KEGG R02869.

Genes: MDS_1756, MetaCyc_GIWS_1769_MONOMER, MDS_1998, MetaCyc_GIWS_2023_MONOMER, MetaCyc_GIWS_2024_MONOMER, MDS_3715, MetaCyc_GIWS_3767_MONOMER, MDS_2008, MetaCyc_GIWS_2033_MONOMER, MDS_1980, MDS_3413, MDS_1943, MDS_1953, MetaCyc_GIWS_1971_MONOMER, MDS_2560, MDS_3162, MetaCyc_GIWS_2592_MONOMER, MetaCyc_GIWS_3209_MONOMER, MDS_0488, MetaCyc_GIWS_489_MONOMER, MDS_0481, MetaCyc_GIWS_482_MONOMER, MDS_3064, MDS_3128, MetaCyc_GIWS_3108_MONOMER, MetaCyc_GIWS_3173_MONOMER, MDS_3778, MetaCyc_GIWS_3830_MONOMER, MDS_4878, MDS_0696, MDS_3093, MDS_4481, MetaCyc_GIWS_4551_MONOMER, MDS_0634, MetaCyc_GIWS_635_MONOMER

Subsystem: Cysteine and methionine metabolism